Gut microbiome atlas model msp_1299: Exchange and demand reactions
Organism: Faecalitalea sp. Marseille-P3755 (metagenomic species pangenome msp_1299)
114 reactions.

Boundary reactions, boundary, both ways: Cl-; Cu2+; Mg; Ca2+; H2O; Fe2+; fe3; L-Alanine; L-Arginine; L-Asparagine; L-Aspartate; L-Cysteine; L-Glutamate; L-Glutamine; L-Histidine; L-Isoleucine; L-Leucine; L-Lysine; L-Methionine; L-Phenylalanine; L-Threonine; L-Tryptophan; L-Tyrosine; L-Valine; Glycine; L-Proline; Mn2+; Co2+; Folate; H+; Zn2+; L-Serine.
Boundary reactions, boundary, closed by default: Sulfate; NH3; Nitrite; O2; H2S; Amylotriose; BIOT; Cytidine; Cytosine; D-Alanine; Deoxyguanosine; Deoxyinosine; Deoxyuridine; Glycerol; GSH; Guanine; Homocysteine; Ornithine; PPi; XAN; 5'-Deoxyadenosine; Citrate; Cys-Gly; Maltohexaose; Methanol; N-Acetyl-D-glucosamine; Putrescine; Salicin; Spermidine; Taurine; Thiamin; TRHL; Ursin; Oxidized glutathione; Adenine; Nicotinamide; 4-Hydroxybenzoate; D-Glutamate; N-Acetyl-D-mannosamine; Siroheme; Menaquinone 7; Menaquinone 8; Ubiquinone-8; Nicotinamide ribonucleotide; 1,2-Diacyl-sn-glycerol dioctadecanoyl; Oxalate; D-Mannitol; Amylose; H2O2; Sulfite.
Boundary reactions, boundary, leaves the system: Biomass; D-Lactate; Formate; L-Lactate; Propionate; CO2; Acetate; Succinate; Acetaldehyde; Acetoacetate; Fumarate; Isovaleric acid.
Boundary reactions, boundary, enters the system: Phosphate; D-Glucose; Adenosine; AMP; Deoxyadenosine; D-Ribose; Heme; HYXN; Inosine; Maltose; Niacin; Pyridoxal; Riboflavin; Sucrose; Uracil; Uridine; PAN; D-Fructose; D-Mannose; Starch.